Histidine metabolism in an organism or community that the file does not name
Subsystem of Pseudomonas_E_qingdaonensis_S5_bc5__testmultiplegenomes.RAST.fbamodel (TheMEMOLab/SalmonMicrobialGenomeAtlas_SMGA), a genome-scale metabolic model of an organism or community that the file does not name. It holds 14 reactions and 27 genes.
The model file names no subsystems; reactions are grouped by the subsystem or pathway that their identifiers have in BiGG, VMH, KEGG or MetaCyc, so a group may be only a fragment of its pathway.

- 2-Oxoglutarate + L-histidinol-phosphate <-> L-Glutamate + imidazole acetol-phosphate in the cytosol_0. 5-Amino-2-oxopentanoate:2-oxoglutarate aminotransferase (EC 2.6.1.9), encoded by Pseudomonas_E_qingdaonensis_S5_bc5__testmultiplegenomes.RAST.CDS.232.
- H2O + N-Formyl-L-glutamate <-> L-Glutamate + Formate in the cytosol_0. N-Formyl-L-glutamate amidohydrolase (EC 3.5.1.68), encoded by Pseudomonas_E_qingdaonensis_S5_bc5__testmultiplegenomes.RAST.CDS.5707.
- ATP + PRPP -> PPi + H+ + Phosphoribosyl-ATP in the cytosol_0. 1 5 phospho D ribosyl ATP diphosphate phospho alpha D ribosyl transferase (EC 2.4.2.17), encoded by Pseudomonas_E_qingdaonensis_S5_bc5__testmultiplegenomes.RAST.CDS.5883 or Pseudomonas_E_qingdaonensis_S5_bc5__testmultiplegenomes.RAST.CDS.230.
- H2O + L-histidinol-phosphate -> Phosphate + L-Histidinol in the cytosol_0. L-Histidinol-phosphate phosphohydrolase (EC 3.1.3.15), encoded by Pseudomonas_E_qingdaonensis_S5_bc5__testmultiplegenomes.RAST.CDS.5303.
- NAD + L-Histidinol <-> NADH + H+ + L-Histidinal in the cytosol_0. L-Histidinol:NAD+ oxidoreductase (EC 1.1.1.23), encoded by Pseudomonas_E_qingdaonensis_S5_bc5__testmultiplegenomes.RAST.CDS.231.
- H2O + NAD + L-Histidinal -> NADH + 2 H+ + L-Histidine in the cytosol_0. L-Histidinal:NAD+ oxidoreductase (EC 1.1.1.23), encoded by Pseudomonas_E_qingdaonensis_S5_bc5__testmultiplegenomes.RAST.CDS.231.
- L-Histidine -> NH3 + Urocanate in the cytosol_0. L histidine ammonia lyase urocanate forming (EC 4.3.1.3), encoded by Pseudomonas_E_qingdaonensis_S5_bc5__testmultiplegenomes.RAST.CDS.5702 or Pseudomonas_E_qingdaonensis_S5_bc5__testmultiplegenomes.RAST.CDS.5703.
- H+ + 4-Imidazolone-5-propanoate <-> H2O + Urocanate in the cytosol_0. 4,5-Dihydro-4-oxo-5-imidazolepropanoate hydro-lyase (EC 4.2.1.49), encoded by Pseudomonas_E_qingdaonensis_S5_bc5__testmultiplegenomes.RAST.CDS.5700 or Pseudomonas_E_qingdaonensis_S5_bc5__testmultiplegenomes.RAST.CDS.5701.
- H2O + Phosphoribosyl-AMP <-> phosphoribosylformiminoaicar-phosphate in the cytosol_0. 1-(5-phospho-D-ribosyl)-AMP 1,6-hydrolase (EC 3.5.4.19), encoded by Pseudomonas_E_qingdaonensis_S5_bc5__testmultiplegenomes.RAST.CDS.5725.
- H2O + H+ + 4-Imidazolone-5-propanoate -> N-Formimino-L-glutamate in the cytosol_0. 4-imidazolone-5-propanoate amidohydrolase (EC 3.5.2.7), encoded by Pseudomonas_E_qingdaonensis_S5_bc5__testmultiplegenomes.RAST.CDS.5706 or Pseudomonas_E_qingdaonensis_S5_bc5__testmultiplegenomes.RAST.CDS.5705.
- H2O + N-Formimino-L-glutamate <-> NH3 + N-Formyl-L-glutamate in the cytosol_0. N-Formimino-L-glutamate iminohydrolase (EC 3.5.3.13), encoded by Pseudomonas_E_qingdaonensis_S5_bc5__testmultiplegenomes.RAST.CDS.5697.
- L-Glutamine + phosphoribulosylformimino-AICAR-phosphate -> L-Glutamate + 2 H+ + D-erythro-imidazol-glycerol-phosphate + AICAR in the cytosol_0. Imidazole-glycerol-3-phosphate synthase (EC 2.4.2.-, 4.1.3.-, 4.3.2.10), encoded by (Pseudomonas_E_qingdaonensis_S5_bc5__testmultiplegenomes.RAST.CDS.3456 or Pseudomonas_E_qingdaonensis_S5_bc5__testmultiplegenomes.RAST.CDS.5659 or Pseudomonas_E_qingdaonensis_S5_bc5__testmultiplegenomes.RAST.CDS.3457) or (Pseudomonas_E_qingdaonensis_S5_bc5__testmultiplegenomes.RAST.CDS.3458 or Pseudomonas_E_qingdaonensis_S5_bc5__testmultiplegenomes.RAST.CDS.5661).
- D-erythro-imidazol-glycerol-phosphate -> H2O + imidazole acetol-phosphate in the cytosol_0. D-erythro-1-(Imidazol-4-yl)glycerol 3-phosphate hydro-lyase (EC 4.2.1.19), encoded by Pseudomonas_E_qingdaonensis_S5_bc5__testmultiplegenomes.RAST.CDS.5658.
- H2O + NAD + Imidazole acetaldehyde -> NADH + 2 H+ + 4-Imidazoleacetate in the cytosol_0. Imidazole acetaldehyde:NAD+ oxidoreductase (EC 1.2.1.3), encoded by Pseudomonas_E_qingdaonensis_S5_bc5__testmultiplegenomes.RAST.CDS.4417 or Pseudomonas_E_qingdaonensis_S5_bc5__testmultiplegenomes.RAST.CDS.1979 or Pseudomonas_E_qingdaonensis_S5_bc5__testmultiplegenomes.RAST.CDS.4835 or Pseudomonas_E_qingdaonensis_S5_bc5__testmultiplegenomes.RAST.CDS.1336 or Pseudomonas_E_qingdaonensis_S5_bc5__testmultiplegenomes.RAST.CDS.522 or Pseudomonas_E_qingdaonensis_S5_bc5__testmultiplegenomes.RAST.CDS.5031 or Pseudomonas_E_qingdaonensis_S5_bc5__testmultiplegenomes.RAST.CDS.2741.

Genes: Pseudomonas_E_qingdaonensis_S5_bc5__testmultiplegenomes.RAST.CDS.232, Pseudomonas_E_qingdaonensis_S5_bc5__testmultiplegenomes.RAST.CDS.5702, Pseudomonas_E_qingdaonensis_S5_bc5__testmultiplegenomes.RAST.CDS.5703, Pseudomonas_E_qingdaonensis_S5_bc5__testmultiplegenomes.RAST.CDS.5697, Pseudomonas_E_qingdaonensis_S5_bc5__testmultiplegenomes.RAST.CDS.5883, Pseudomonas_E_qingdaonensis_S5_bc5__testmultiplegenomes.RAST.CDS.230, Pseudomonas_E_qingdaonensis_S5_bc5__testmultiplegenomes.RAST.CDS.5303, Pseudomonas_E_qingdaonensis_S5_bc5__testmultiplegenomes.RAST.CDS.231, Pseudomonas_E_qingdaonensis_S5_bc5__testmultiplegenomes.RAST.CDS.5707, Pseudomonas_E_qingdaonensis_S5_bc5__testmultiplegenomes.RAST.CDS.5725, Pseudomonas_E_qingdaonensis_S5_bc5__testmultiplegenomes.RAST.CDS.5706, Pseudomonas_E_qingdaonensis_S5_bc5__testmultiplegenomes.RAST.CDS.5705, Pseudomonas_E_qingdaonensis_S5_bc5__testmultiplegenomes.RAST.CDS.3456, Pseudomonas_E_qingdaonensis_S5_bc5__testmultiplegenomes.RAST.CDS.5659, Pseudomonas_E_qingdaonensis_S5_bc5__testmultiplegenomes.RAST.CDS.3457, Pseudomonas_E_qingdaonensis_S5_bc5__testmultiplegenomes.RAST.CDS.3458, Pseudomonas_E_qingdaonensis_S5_bc5__testmultiplegenomes.RAST.CDS.5661, Pseudomonas_E_qingdaonensis_S5_bc5__testmultiplegenomes.RAST.CDS.4417, Pseudomonas_E_qingdaonensis_S5_bc5__testmultiplegenomes.RAST.CDS.1979, Pseudomonas_E_qingdaonensis_S5_bc5__testmultiplegenomes.RAST.CDS.4835, Pseudomonas_E_qingdaonensis_S5_bc5__testmultiplegenomes.RAST.CDS.1336, Pseudomonas_E_qingdaonensis_S5_bc5__testmultiplegenomes.RAST.CDS.522, Pseudomonas_E_qingdaonensis_S5_bc5__testmultiplegenomes.RAST.CDS.5031, Pseudomonas_E_qingdaonensis_S5_bc5__testmultiplegenomes.RAST.CDS.2741, Pseudomonas_E_qingdaonensis_S5_bc5__testmultiplegenomes.RAST.CDS.5700, Pseudomonas_E_qingdaonensis_S5_bc5__testmultiplegenomes.RAST.CDS.5701, Pseudomonas_E_qingdaonensis_S5_bc5__testmultiplegenomes.RAST.CDS.5658